Pathway: Arginine and proline metabolism - Mycobacterium canettii CIPT 140070008
KEGG pathway mcv00330
Organism: Mycobacterium canettii CIPT 140070008 (Prokaryotes > Bacteria > Actinomycetota > Mycobacterium)
Derived from the reference map by orthology, which does not show that the pathway is active here.
Class: Metabolism > Amino acid metabolism

Proline metabolism (module M00972, complete in this genome):
1) L-Ornithine <=> L-Glutamate 5-semialdehyde. L-Ornithine + 2-Oxoglutarate <=> L-Glutamate 5-semialdehyde + L-Glutamate (R00667, EC 2.6.1.13). Catalysed by ornithine--oxo-acid transaminase: rocD (BN43_31581).
2) L-Glutamate 5-semialdehyde <=> (S)-1-Pyrroline-5-carboxylate. L-Glutamate 5-semialdehyde <=> (S)-1-Pyrroline-5-carboxylate + H2O (R03314). Non-enzymatic.
3) (S)-1-Pyrroline-5-carboxylate <=> L-Proline. L-Proline + NAD+ <=> (S)-1-Pyrroline-5-carboxylate + NADH + H+ (R01248, EC 1.5.1.2). Catalysed by pyrroline-5-carboxylate reductase: proC (BN43_10543). Alternatively: L-Proline + NADP+ <=> (S)-1-Pyrroline-5-carboxylate + NADPH + H+ (R01251, EC 1.5.1.2). Catalysed by pyrroline-5-carboxylate reductase: proC.
4) L-Proline => (S)-1-Pyrroline-5-carboxylate. L-Proline + Quinone <=> (S)-1-Pyrroline-5-carboxylate + Hydroquinone (R01253, EC 1.5.5.2). Catalysed by proline dehydrogenase: BN43_30256.

Proline biosynthesis, glutamate => proline (module M00015, complete in this genome):
1) L-Glutamate => L-Glutamyl 5-phosphate. ATP + L-Glutamate <=> ADP + L-Glutamyl 5-phosphate (R00239, EC 2.7.2.11). Catalysed by glutamate 5-kinase: proB (BN43_40099).
2) L-Glutamyl 5-phosphate => L-Glutamate 5-semialdehyde. L-Glutamate 5-semialdehyde + Orthophosphate + NADP+ <=> L-Glutamyl 5-phosphate + NADPH + H+ (R03313, EC 1.2.1.41). Catalysed by glutamate-5-semialdehyde dehydrogenase: proA (BN43_40083).
3) L-Glutamate 5-semialdehyde <=> (S)-1-Pyrroline-5-carboxylate. L-Glutamate 5-semialdehyde <=> (S)-1-Pyrroline-5-carboxylate + H2O (R03314). Non-enzymatic.
4) (S)-1-Pyrroline-5-carboxylate <=> L-Proline. Reaction R01251 (proC), as in step 3 of module M00972.

GABA biosynthesis, eukaryotes, putrescine => GABA (module M00135, partly present):
1) Putrescine => N-Acetylputrescine. Reaction R01156. No gene is listed for this step.
2) N-Acetylputrescine => N4-Acetylaminobutanal. N-Acetylputrescine + H2O + Oxygen <=> N4-Acetylaminobutanal + Ammonia + Hydrogen peroxide (R04025, EC 1.4.3.4). Catalysed by monoamine oxidase: aofH (BN43_60157).
3) N4-Acetylaminobutanal => 4-Acetamidobutanoate. N4-Acetylaminobutanal + NAD+ + H2O <=> 4-Acetamidobutanoate + NADH + H+ (R05050, EC 1.2.1.3). Catalysed by aldehyde dehydrogenase (NAD+): BN43_10169, BN43_10251, aldA (BN43_20204).
4) 4-Acetamidobutanoate => 4-Aminobutanoate. Reaction R01987. No gene is listed for this step.

Further reactions:
- S-Adenosylmethioninamine + Putrescine => Spermidine. S-Adenosylmethioninamine + Putrescine <=> 5'-Methylthioadenosine + Spermidine (R01920, EC 2.5.1.16). Catalysed by spermidine synthase: speE (BN43_40277).
- L-Glutamate 5-semialdehyde => L-Glutamate. L-Glutamate 5-semialdehyde + NADP+ + H2O <=> L-Glutamate + NADPH + H+ (R13148, EC 1.2.1.88). Catalysed by 1-pyrroline-5-carboxylate dehydrogenase: rocA (BN43_30255).
- L-Arginine => L-Ornithine. L-Arginine + 2 H2O <=> L-Ornithine + CO2 + 2 Ammonia (R13308, EC 3.5.3.27). Catalysed by arginine dihydrolase: BN43_31582.
- 4-Guanidinobutanamide => 4-Guanidinobutanoate. 4-Guanidinobutanamide + H2O <=> 4-Guanidinobutanoate + Ammonia (R03180, EC 3.5.1.4). Catalysed by amidase: amiB (BN43_30339), amiA (BN43_40007), amiC (BN43_40593), amiD (BN43_70031).
- 4-Aminobutyraldehyde => 4-Aminobutanoate. 4-Aminobutyraldehyde + NADP+ + H2O <=> 4-Aminobutanoate + NADPH + H+ (R01986, EC 1.2.1.3). Catalysed by aldehyde dehydrogenase (NAD+): BN43_10169, BN43_10251, aldA.
- 4-Aminobutyraldehyde => 4-Aminobutanoate. 4-Aminobutyraldehyde + NAD+ + H2O <=> 4-Aminobutanoate + NADH + H+ (R02549, EC 1.2.1.3). Catalysed by aldehyde dehydrogenase (NAD+): BN43_10169, BN43_10251, aldA.
- L-Glutamate 5-semialdehyde => L-Glutamate. L-Glutamate 5-semialdehyde + NAD+ + H2O <=> L-Glutamate + NADH + H+ (R00245, EC 1.2.1.88). Catalysed by 1-pyrroline-5-carboxylate dehydrogenase: rocA.
- (S)-1-Pyrroline-5-carboxylate => L-Glutamate. (S)-1-Pyrroline-5-carboxylate + NAD+ + 2 H2O <=> L-Glutamate + NADH + H+ (R00707, EC 1.2.1.88). Catalysed by 1-pyrroline-5-carboxylate dehydrogenase: rocA.
- L-1-Pyrroline-3-hydroxy-5-carboxylate => Hydroxyproline. Hydroxyproline + NAD+ <=> L-1-Pyrroline-3-hydroxy-5-carboxylate + NADH + H+ (R03291, EC 1.5.1.2). Catalysed by pyrroline-5-carboxylate reductase: proC.
- L-1-Pyrroline-3-hydroxy-5-carboxylate => Hydroxyproline. Hydroxyproline + NADP+ <=> L-1-Pyrroline-3-hydroxy-5-carboxylate + NADPH + H+ (R03293, EC 1.5.1.2). Catalysed by pyrroline-5-carboxylate reductase: proC.
- L-4-Hydroxyglutamate semialdehyde => L-erythro-4-Hydroxyglutamate. L-erythro-4-Hydroxyglutamate + NADH + H+ <=> L-4-Hydroxyglutamate semialdehyde + NAD+ + H2O (R05051, EC 1.2.1.88). Catalysed by 1-pyrroline-5-carboxylate dehydrogenase: rocA.
- L-1-Pyrroline-3-hydroxy-5-carboxylate => L-erythro-4-Hydroxyglutamate. L-1-Pyrroline-3-hydroxy-5-carboxylate + NAD+ + 2 H2O <=> L-erythro-4-Hydroxyglutamate + NADH + H+ (R04444, EC 1.2.1.88). Catalysed by 1-pyrroline-5-carboxylate dehydrogenase: rocA.
- L-1-Pyrroline-3-hydroxy-5-carboxylate => L-erythro-4-Hydroxyglutamate. L-1-Pyrroline-3-hydroxy-5-carboxylate + NADP+ + 2 H2O <=> L-erythro-4-Hydroxyglutamate + NADPH + H+ (R04445, EC 1.2.1.88). Catalysed by 1-pyrroline-5-carboxylate dehydrogenase: rocA.
- D-Proline => 1-Pyrroline-2-carboxylate. D-Proline + Oxygen <=> 1-Pyrroline-2-carboxylate + Hydrogen peroxide (R02894, EC 1.4.3.3). Catalysed by D-amino-acid oxidase: aao (BN43_31054).
- Peptide => L-Proline. Peptide + H2O <=> L-Proline + Peptide (R00135, EC 3.4.11.5). Catalysed by proline iminopeptidase: BN43_20289.

Modules complete in this genome:
- Proline biosynthesis, glutamate => proline (M00015)
- Proline degradation, proline => glutamate (M00970)
- Proline metabolism (M00972)
